# Two-component system - Rhodococcus sp. WAY2
KEGG pathway rhwy02020
Organism: Rhodococcus sp. WAY2 (Prokaryotes > Bacteria > Actinomycetota > Rhodococcus)
Derived from the reference map by orthology, which does not show that the pathway is active here.
Only part of this genome's gene assignments is listed here.
Class: Environmental Information Processing > Signal transduction

[Interactions and regulation (reference wiring, genes placed by orthology)]
mprA induces expression of htrA.
CO is linked to devS (relation type not given).
Nitric oxide is linked to devS (relation type not given).
mtrB activates mtrA by phosphorylation.
mtrA induces expression of dnaA.

[Genes]
mdh (GFS60_01899): malate dehydrogenase (oxaloacetate-decarboxylating) [K00027; EC 1.1.1.38]
mdh (GFS60_05213): malate dehydrogenase (oxaloacetate-decarboxylating) [K00027; EC 1.1.1.38]
mdh1 (GFS60_06238): malate dehydrogenase (oxaloacetate-decarboxylating) [K00027; EC 1.1.1.38]
mdh (GFS60_06914): malate dehydrogenase (oxaloacetate-decarboxylating) [K00027; EC 1.1.1.38]
GFS60_01071: 3-ketoacyl-CoA thiolase [K00626; EC 2.3.1.9]
fadA (GFS60_01343): Acetyl-CoA acetyltransferase [K00626; EC 2.3.1.9]
fadA (GFS60_02000): 3-ketoacyl-CoA thiolase [K00626; EC 2.3.1.9]
GFS60_05742: [Protein-PII] uridylyltransferase [K00990; EC 2.7.7.59]
glsA (GFS60_05938): glutaminase [K01425; EC 3.5.1.2]
pstS (GFS60_01262): phosphate transport system substrate-binding protein [K02040]
atoE (GFS60_01618): short-chain fatty acids transporter [K02106]
dnaA (GFS60_00001): chromosomal replication initiator protein [K02313]
GFS60_08164: hypothetical protein [K02651]
hyaA (GFS60_00903): hydrogenase small subunit [K06282; EC 1.12.99.6]
pucM (GFS60_00836): 5-hydroxyisourate hydrolase [K07127; EC 3.5.2.17]
mtrB (GFS60_05535): two-component system, OmpR family, sensor histidine kinase MtrB [K07654; EC 2.7.13.3]
mprA (GFS60_04870): two-component system, OmpR family, response regulator MprA [K07669]
mtrA (GFS60_05534): two-component system, OmpR family, response regulator MtrA [K07670]
devS (GFS60_02112): two component sensor histidine kinase DevS [K07682; EC 2.7.13.3]
tctA (GFS60_05804): putative tricarboxylic transport membrane protein [K07793]
tctB (GFS60_05803): putative tricarboxylic transport membrane protein [K07794]
htrA (GFS60_04872): putative serine protease PepD [K08372; EC 3.4.21.-]
sitC (GFS60_03211): manganese transport system permease protein [K11602]
sitB (GFS60_03212): manganese transport system ATP-binding protein [K11603; EC 7.2.2.5]
mleP (GFS60_04127): malate:Na+ symporter [K11616]
